One subsystem of Mus musculus (SchroederLabWSU/ecMMU1868-TPS), a genome-scale metabolic model of Mus musculus: 488 reactions and 114 genes (part 1 of 3).

reaction | equation | compartment | EC | gene rule | PMID
Adenylate kinase | AMP + ATP + 0.0094158 prot_Q9D2H2 => 2 ADP | cytoplasm | 2.7.4.3 | Ak7 | -
Adenylate kinase | AMP + ATP + 0.524143 prot_A0A0A6YXW8 => 2 ADP | cytoplasm | 2.7.4.3 | Ak1 | -
Adenylate kinase | AMP + ATP + 21.0008 prot_A0A0G2JGN7 => 2 ADP | cytoplasm | 2.7.4.3 | Ak5 | -
Adenylate kinase | AMP + ATP + 0.0362685 prot_F7BP55 => 2 ADP | cytoplasm | 2.7.4.3 | Ak2 | -
Adenylate kinase (reversible) | 2 ADP + 0.0094158 prot_Q9D2H2 => AMP + ATP | cytoplasm | 2.7.4.3 | Ak7 | -
Adenylate kinase (reversible) | 2 ADP + 0.883544 prot_A0A0A6YXW8 => AMP + ATP | cytoplasm | 2.7.4.3 | Ak1 | -
Adenylate kinase (reversible) | 2 ADP + 33.0218 prot_A0A0G2JGN7 => AMP + ATP | cytoplasm | 2.7.4.3 | Ak5 | -
Adenylate kinase (reversible) | 2 ADP + 0.0318818 prot_F7BP55 => AMP + ATP | cytoplasm | 2.7.4.3 | Ak2 | -
Adenylate kinase  mitochondrial | AMP [mitochondrion] + ATP [mitochondrion] + 0.142849 prot_A2ARF5 [cytoplasm] => 2 ADP [mitochondrion] | several | 2.7.4.3 | Ak4 | -
Adenylate kinase  mitochondrial | AMP [mitochondrion] + ATP [mitochondrion] + 0.0362685 prot_F7BP55 [cytoplasm] => 2 ADP [mitochondrion] | several | 2.7.4.3 | Ak2 | -
Adenylate kinase  mitochondrial (reversible) | 2 ADP [mitochondrion] + 0.132957 prot_A2ARF5 [cytoplasm] => AMP [mitochondrion] + ATP [mitochondrion] | several | 2.7.4.3 | Ak4 | -
Adenylate kinase  mitochondrial (reversible) | 2 ADP [mitochondrion] + 0.0318818 prot_F7BP55 [cytoplasm] => AMP [mitochondrion] + ATP [mitochondrion] | several | 2.7.4.3 | Ak2 | -
Adenylate cyclase | ATP + 0.0826934 prot_A0A2I3BQ20 => 3,5-Cyclic Adenosine Monophosphate + Diphosphate | cytoplasm | 4.6.1.1 | Adcy6 | -
3',5'-cyclic-nucleotide phosphodiesterase | 3,5-Cyclic Adenosine Monophosphate + H2O + 0.0367946 prot_B2RR84 => AMP + H+ | cytoplasm | 3.1.4.17, 3.1.4.53 | Pde3a | -
3',5'-cyclic-nucleotide phosphodiesterase | 3,5-Cyclic Adenosine Monophosphate + H2O + 0.0179992 prot_Q3UQ25 => AMP + H+ | cytoplasm | 3.1.4.17, 3.1.4.53 | Pde3b | -
3',5'-cyclic-nucleotide phosphodiesterase | 3,5-Cyclic Adenosine Monophosphate + H2O + 0.00244353 prot_B2LYU5 => AMP + H+ | cytoplasm | 3.1.4.17, 3.1.4.53 | Pde10a | -
3',5'-cyclic-nucleotide phosphodiesterase | 3,5-Cyclic Adenosine Monophosphate + H2O + 1.18934 prot_O70285 => AMP + H+ | cytoplasm | 3.1.4.17, 3.1.4.53 | Pde4a | -
3',5'-cyclic-nucleotide phosphodiesterase | 3,5-Cyclic Adenosine Monophosphate + H2O + 0.0314291 prot_A0A1B0GRJ9 => AMP + H+ | cytoplasm | 3.1.4.17, 3.1.4.53 | Pde2a | -
3',5'-cyclic-nucleotide phosphodiesterase | 3,5-Cyclic Adenosine Monophosphate + H2O + 2.1284 prot_Q9QXQ1 => AMP + H+ | cytoplasm | 3.1.4.17, 3.1.4.53 | Pde7b | -
3',5'-cyclic-nucleotide phosphodiesterase | 3,5-Cyclic Adenosine Monophosphate + H2O + 6.64956 prot_P0C1Q2 => AMP + H+ | cytoplasm | 3.1.4.17, 3.1.4.53 | Pde11a | -
3',5'-cyclic-nucleotide phosphodiesterase | 3,5-Cyclic Adenosine Monophosphate + H2O + 1.64697 prot_Q3UUK9 => AMP + H+ | cytoplasm | 3.1.4.17, 3.1.4.53 | Pde8b | -
3',5'-cyclic-nucleotide phosphodiesterase | 3,5-Cyclic Adenosine Monophosphate + H2O + 1.91235 prot_B1AWD1 => AMP + H+ | cytoplasm | 3.1.4.17, 3.1.4.53 | Pde4b | -
3',5'-cyclic-nucleotide phosphodiesterase | 3,5-Cyclic Adenosine Monophosphate + H2O + 3.86281 prot_O88502 => AMP + H+ | cytoplasm | 3.1.4.17, 3.1.4.53 | Pde8a | -
3',5'-cyclic-nucleotide phosphodiesterase | 3,5-Cyclic Adenosine Monophosphate + H2O + 0.0254981 prot_Q01065 => AMP + H+ | cytoplasm | 3.1.4.17, 3.1.4.53 | Pde1b | -
3',5'-cyclic-nucleotide phosphodiesterase | 3,5-Cyclic Adenosine Monophosphate + H2O + 2.17604 prot_P70453 => AMP + H+ | cytoplasm | 3.1.4.17, 3.1.4.53 | Pde7a | -
3',5'-cyclic-nucleotide phosphodiesterase | 3,5-Cyclic Adenosine Monophosphate + H2O + 0.775871 prot_D3Z2G1 => AMP + H+ | cytoplasm | 3.1.4.17, 3.1.4.53 | Pde4c | -
3',5'-cyclic-nucleotide phosphodiesterase | 3,5-Cyclic Adenosine Monophosphate + H2O + 0.0334374 prot_Q64338 => AMP + H+ | cytoplasm | 3.1.4.17, 3.1.4.53 | Pde1c | -
3',5'-cyclic-nucleotide phosphodiesterase | 3,5-Cyclic Adenosine Monophosphate + H2O + 0.991086 prot_O70286 => AMP + H+ | cytoplasm | 3.1.4.17, 3.1.4.53 | Pde4d | -
3',5'-cyclic-nucleotide phosphodiesterase | 3,5-Cyclic Adenosine Monophosphate + H2O + 0.0259649 prot_Q61481 => AMP + H+ | cytoplasm | 3.1.4.17, 3.1.4.53 | Pde1a | -
Adenylate cyclase | ATP + 36049.4 prot_P84309 => 3,5-Cyclic Adenosine Monophosphate + Diphosphate | cytoplasm | 4.6.1.1 | Adcy5 | -
Adenylate cyclase | ATP + 0.616877 prot_A0A0A6YXI1 => 3,5-Cyclic Adenosine Monophosphate + Diphosphate | cytoplasm | 4.6.1.1 | Adcy10 | -
Adenylate cyclase | ATP + 33426.1 prot_B8JK56 => 3,5-Cyclic Adenosine Monophosphate + Diphosphate | cytoplasm | 4.6.1.1 | Adcy3 | -
Adenylate cyclase | ATP + 35411 prot_A0A2I3BQ46 => 3,5-Cyclic Adenosine Monophosphate + Diphosphate | cytoplasm | 4.6.1.1 | Adcy8 | -
Adenylate cyclase | ATP + 32109.2 prot_Q3V1Q3 => 3,5-Cyclic Adenosine Monophosphate + Diphosphate | cytoplasm | 4.6.1.1 | Adcy2 | -
Adenylate cyclase | ATP + 31796.2 prot_P51829 => 3,5-Cyclic Adenosine Monophosphate + Diphosphate | cytoplasm | 4.6.1.1 | Adcy7 | -
Adenylate cyclase | ATP + 31968.5 prot_O88444 => 3,5-Cyclic Adenosine Monophosphate + Diphosphate | cytoplasm | 4.6.1.1 | Adcy1 | -
Adenylate cyclase | ATP + 2.09233 prot_A0A2I3BPD6 => 3,5-Cyclic Adenosine Monophosphate + Diphosphate | cytoplasm | 4.6.1.1 | Adcy4 | -
Adenylate cyclase | ATP + 32231.6 prot_E9Q706 => 3,5-Cyclic Adenosine Monophosphate + Diphosphate | cytoplasm | 4.6.1.1 | Adcy9 | -
Adenosine kinase, mitochondria | Adenosine [mitochondrion] + ATP [mitochondrion] + 0.910841 prot_standard [cytoplasm] => ADP [mitochondrion] + AMP [mitochondrion] + H+ [mitochondrion] | several | 2.7.1.20, 2.7.1.74 | - | -
ADPmannose diphosphatase | Adenosine-5'-Diphosphate-D-Mannose + H2O + 0.3169 prot_A2ATT5 => AMP + 2 H+ + D-Mannose 1-Phosphate | cytoplasm | 3.6.1.21 | Nudt5 | -
ADPribose diphosphatase | Adenosine-5'-Diphosphate-Ribose + H2O + 0.3169 prot_A2ATT5 => AMP + 2 H+ + Alpha-D-Ribose 5-Phosphate | cytoplasm | 3.6.1.13 | Nudt5 | -
Adenosine monophosphate deaminase | AMP + H2O + H+ + 0.00299339 prot_Q9DBT5 => Inosine-5'-Monophosphate + Ammonium | cytoplasm | 3.5.4.17, 3.5.4.6 | Ampd2 | -
Adenylosuccinate synthase | L-Aspartate + GTP + Inosine-5'-Monophosphate + 1.60602 prot_Q8C909 => N6-(1,2-Dicarboxyethyl)-Adenosine Monophosphate + GDP + 2 H+ + Orthophosphate | cytoplasm | 6.3.4.4 | Adss2 | -
Adenylsuccinate lyase | N6-(1,2-Dicarboxyethyl)-Adenosine Monophosphate + 0.123937 prot_A0A0G2JFL8 => AMP + Fumarate | cytoplasm | 4.3.2.2 | Adsl | -
Adentylate kinase (GTP) (reversible) | ADP + GDP + 33.0218 prot_A0A0G2JGN7 => AMP + GTP | cytoplasm | 2.7.4.10, 2.7.4.4 | Ak5 | -
Adentylate kinase (GTP) | AMP + GTP + 21.0008 prot_A0A0G2JGN7 => ADP + GDP | cytoplasm | 2.7.4.10, 2.7.4.4 | Ak5 | -
Cytidylate kinase (CMP)(GTP) (reversible) | Cytidine-5'-DIphosphate + GDP + 51.6969 prot_A0A0G2JGN7 => Cytidine 5'-Monophosphate + GTP | cytoplasm | - | Ak5 | -
Adenylate kinase | Cytidine 5'-Monophosphate + Cytidine-5'-Triphosphate + 0.0262334 prot_D6RIL5 => 2 Cytidine-5'-DIphosphate | cytoplasm | - | Cmpk1 | -
Adenylate kinase (reversible) | 2 Cytidine-5'-DIphosphate + 0.0250332 prot_D6RIL5 => Cytidine 5'-Monophosphate + Cytidine-5'-Triphosphate | cytoplasm | - | Cmpk1 | -
Cytidylate kinase (CMP) | ATP + Cytidine 5'-Monophosphate + 0.0262334 prot_D6RIL5 => ADP + Cytidine-5'-DIphosphate | cytoplasm | 2.7.4.14, 2.7.4.25 | Cmpk1 | -
Cytidylate kinase (CMP,dGTP) (reversible) | Cytidine-5'-DIphosphate + Deoxyguanosine-5'-Diphosphate + 0.0250332 prot_D6RIL5 => Cytidine 5'-Monophosphate + Deoxyguanosine-5'-Triphosphate | cytoplasm | - | Cmpk1 | -
Cytidylate kinase (CMP,dGTP) | Cytidine 5'-Monophosphate + Deoxyguanosine-5'-Triphosphate + 0.0262334 prot_D6RIL5 => Cytidine-5'-DIphosphate + Deoxyguanosine-5'-Diphosphate | cytoplasm | - | Cmpk1 | -
Cytidylate kinase (CMP) (reversible) | ADP + Cytidine-5'-DIphosphate + 0.0250332 prot_D6RIL5 => ATP + Cytidine 5'-Monophosphate | cytoplasm | 2.7.4.14, 2.7.4.25 | Cmpk1 | -
Cytidylate kinase (CMP)(GTP) | Cytidine 5'-Monophosphate + GTP + 34.1735 prot_A0A0G2JGN7 => Cytidine-5'-DIphosphate + GDP | cytoplasm | - | Ak5 | -
Adenylate kinase (reversible) | Cytidine-5'-DIphosphate + Deoxycytidine-5'-Diphosphate + 0.0250332 prot_D6RIL5 => Cytidine-5'-Triphosphate + Deoxycytidylic Acid | cytoplasm | - | Cmpk1 | -
Adenylate kinase | Cytidine-5'-Triphosphate + Deoxycytidylic Acid + 0.0297953 prot_D6RIL5 => Cytidine-5'-DIphosphate + Deoxycytidine-5'-Diphosphate | cytoplasm | - | Cmpk1 | -
Cytidylate kinase (CMP,UTP) (reversible) | Cytidine-5'-DIphosphate + 0.0250332 prot_D6RIL5 + Uridine Diphosphate => Cytidine 5'-Monophosphate + Uridine-5'-TrIphosphate | cytoplasm | - | Cmpk1 | -
Cytidylate kinase (CMP,UTP) | Cytidine 5'-Monophosphate + 0.0262334 prot_D6RIL5 + Uridine-5'-TrIphosphate => Cytidine-5'-DIphosphate + Uridine Diphosphate | cytoplasm | - | Cmpk1 | -
Cytidylate kinase (CMP,dATP) (reversible) | Cytidine-5'-DIphosphate + Deoxyadenosine Diphosphate + 0.0250332 prot_D6RIL5 => Cytidine 5'-Monophosphate + Deoxyadenosine Triphosphate | cytoplasm | - | Cmpk1 | -
Cytidylate kinase (CMP,dATP) | Cytidine 5'-Monophosphate + Deoxyadenosine Triphosphate + 0.0262334 prot_D6RIL5 => Cytidine-5'-DIphosphate + Deoxyadenosine Diphosphate | cytoplasm | - | Cmpk1 | -
Cytidylate kinase (CMP,dCTP) (reversible) | Cytidine-5'-DIphosphate + Deoxycytidine-5'-Diphosphate + 0.0250332 prot_D6RIL5 => Cytidine 5'-Monophosphate + Deoxycytidine-5'-Triphosphate | cytoplasm | - | Cmpk1 | -
Cytidylate kinase (CMP,dCTP) | Cytidine 5'-Monophosphate + Deoxycytidine-5'-Triphosphate + 0.0262334 prot_D6RIL5 => Cytidine-5'-DIphosphate + Deoxycytidine-5'-Diphosphate | cytoplasm | - | Cmpk1 | -
Nucleoside-diphosphate kinase (ATP:CDP) | ATP + Cytidine-5'-DIphosphate + 0.00250986 prot_Q9CWA5 => ADP + Cytidine-5'-Triphosphate | cytoplasm | 2.7.4.6 | Nme3 | -
Nucleoside-diphosphate kinase (ATP:CDP) (reversible) | ADP + Cytidine-5'-Triphosphate + 0.00250986 prot_Q9CWA5 => ATP + Cytidine-5'-DIphosphate | cytoplasm | 2.7.4.6 | Nme3 | -
Nucleoside-diphosphate kinase (ATP:CDP) | ATP + Cytidine-5'-DIphosphate + 0.00217906 prot_B0LAA8 + 0.00187743 prot_Q5NC80 => ADP + Cytidine-5'-Triphosphate | cytoplasm | 2.7.4.6 | Nme2 and Nme1 | -
Nucleoside-diphosphate kinase (ATP:CDP) (reversible) | ADP + Cytidine-5'-Triphosphate + 0.00217906 prot_B0LAA8 + 0.00187743 prot_Q5NC80 => ATP + Cytidine-5'-DIphosphate | cytoplasm | 2.7.4.6 | Nme2 and Nme1 | -
Nucleoside-diphosphate kinase (ATP:CDP) | ATP + Cytidine-5'-DIphosphate + 29.4276 prot_A0A0G2JDJ4 => ADP + Cytidine-5'-Triphosphate | cytoplasm | 2.7.4.6 | Nme6 | -
Nucleoside-diphosphate kinase (ATP:CDP) (reversible) | ADP + Cytidine-5'-Triphosphate + 38.7634 prot_A0A0G2JDJ4 => ATP + Cytidine-5'-DIphosphate | cytoplasm | 2.7.4.6 | Nme6 | -
Nucleoside-diphosphate kinase (ATP:CDP) | ATP + Cytidine-5'-DIphosphate + 4.4434 prot_Q05BM9 => ADP + Cytidine-5'-Triphosphate | cytoplasm | 2.7.4.6 | Nme7 | -
Nucleoside-diphosphate kinase (ATP:CDP) (reversible) | ADP + Cytidine-5'-Triphosphate + 5.03704 prot_Q05BM9 => ATP + Cytidine-5'-DIphosphate | cytoplasm | 2.7.4.6 | Nme7 | -
Ribonucleoside-diphosphate reductase (CDP) | Cytidine-5'-DIphosphate + 24.931 prot_D3Z0D8 + 86.408 prot_P07742 + Reduced Thioredoxin => Deoxycytidine-5'-Diphosphate + H2O + Oxidized Thioredoxin | cytoplasm | 1.17.4.1 | Rrm1 and Rrm2 | -
Cytidylate kinase (dCMP,dGTP) (reversible) | Deoxycytidine-5'-Diphosphate + Deoxyguanosine-5'-Diphosphate + 0.196495 prot_D6RIL5 => Deoxycytidylic Acid + Deoxyguanosine-5'-Triphosphate | cytoplasm | - | Cmpk1 | -
Cytidylate kinase (dCMP,dGTP) | Deoxycytidylic Acid + Deoxyguanosine-5'-Triphosphate + 0.031905 prot_D6RIL5 => Deoxycytidine-5'-Diphosphate + Deoxyguanosine-5'-Diphosphate | cytoplasm | - | Cmpk1 | -
Cytidylate kinase (dCMP,dCTP) (reversible) | 2 Deoxycytidine-5'-Diphosphate + 0.196495 prot_D6RIL5 => Deoxycytidylic Acid + Deoxycytidine-5'-Triphosphate | cytoplasm | - | Cmpk1 | -
Cytidylate kinase (dCMP,dCTP) | Deoxycytidylic Acid + Deoxycytidine-5'-Triphosphate + 0.031905 prot_D6RIL5 => 2 Deoxycytidine-5'-Diphosphate | cytoplasm | - | Cmpk1 | -
Cytidylate kinase (dCMP,dATP) (reversible) | Deoxyadenosine Diphosphate + Deoxycytidine-5'-Diphosphate + 0.049747 prot_D6RIL5 => Deoxyadenosine Triphosphate + Deoxycytidylic Acid | cytoplasm | - | Cmpk1 | -
Adenylate kinase (d form) | Deoxyadenosine Monophosphate + Deoxyadenosine Triphosphate + 37.5499 prot_A0A0G2JGN7 => 2 Deoxyadenosine Diphosphate | cytoplasm | - | Ak5 | -
Adenylate kinase (d form) (reversible) | 2 Deoxyadenosine Diphosphate + 55.5925 prot_A0A0G2JGN7 => Deoxyadenosine Monophosphate + Deoxyadenosine Triphosphate | cytoplasm | - | Ak5 | -
Deoxyadenylate kinase | ATP + Deoxyadenosine Monophosphate + 0.0620381 prot_F7BP55 => ADP + Deoxyadenosine Diphosphate | cytoplasm | 2.7.4.11, 2.7.4.13, 2.7.4.3 | Ak2 | -
Deoxyadenylate kinase (reversible) | ADP + Deoxyadenosine Diphosphate + 0.0449073 prot_F7BP55 => ATP + Deoxyadenosine Monophosphate | cytoplasm | 2.7.4.11, 2.7.4.13, 2.7.4.3 | Ak2 | -
Deoxyadenylate kinase | ATP + Deoxyadenosine Monophosphate + 4.50203 prot_A0A0A6YXW8 => ADP + Deoxyadenosine Diphosphate | cytoplasm | 2.7.4.11, 2.7.4.13, 2.7.4.3 | Ak1 | -
Deoxyadenylate kinase (reversible) | ADP + Deoxyadenosine Diphosphate + 19.0292 prot_A0A0A6YXW8 => ATP + Deoxyadenosine Monophosphate | cytoplasm | 2.7.4.11, 2.7.4.13, 2.7.4.3 | Ak1 | -
Deoxyadenylate kinase | ATP + Deoxyadenosine Monophosphate + 0.0094158 prot_Q9D2H2 => ADP + Deoxyadenosine Diphosphate | cytoplasm | 2.7.4.11, 2.7.4.13, 2.7.4.3 | Ak7 | -
Deoxyadenylate kinase (reversible) | ADP + Deoxyadenosine Diphosphate + 0.0094158 prot_Q9D2H2 => ATP + Deoxyadenosine Monophosphate | cytoplasm | 2.7.4.11, 2.7.4.13, 2.7.4.3 | Ak7 | -
Deoxyadenylate kinase | ATP + Deoxyadenosine Monophosphate + 37.5499 prot_A0A0G2JGN7 => ADP + Deoxyadenosine Diphosphate | cytoplasm | 2.7.4.11, 2.7.4.13, 2.7.4.3 | Ak5 | -
Deoxyadenylate kinase (reversible) | ADP + Deoxyadenosine Diphosphate + 55.5925 prot_A0A0G2JGN7 => ATP + Deoxyadenosine Monophosphate | cytoplasm | 2.7.4.11, 2.7.4.13, 2.7.4.3 | Ak5 | -
Deoxyadenylate kinase | ATP + Deoxyadenosine Monophosphate + 0.242217 prot_A2ARF5 => ADP + Deoxyadenosine Diphosphate | cytoplasm | 2.7.4.11, 2.7.4.13, 2.7.4.3 | Ak4 | -
Deoxyadenylate kinase (reversible) | ADP + Deoxyadenosine Diphosphate + 0.264905 prot_A2ARF5 => ATP + Deoxyadenosine Monophosphate | cytoplasm | 2.7.4.11, 2.7.4.13, 2.7.4.3 | Ak4 | -
5'-nucleotidase (dAMP) | Deoxyadenosine Monophosphate + H2O + 0.755208 prot_A0A494BAN2 => 2-Deoxyadenosine + Orthophosphate | cytoplasm | 3.1.3.5, 3.1.3.89 | Nt5c2 | -
Deoxyadenosine deaminase | 2-Deoxyadenosine + H2O + H+ + 0.061716 prot_P03958 => Deoxyinosine + Ammonium | cytoplasm | 3.5.4.4 | Ada | -
Deoxyadenosine kinase | ATP + 2-Deoxyadenosine + 0.910841 prot_standard => ADP + Deoxyadenosine Monophosphate + H+ | cytoplasm | 2.7.1.145, 2.7.1.74, 2.7.1.76 | - | -
5'-nucleotidase (dAMP) | Deoxyadenosine Monophosphate + H2O + 98.1623 prot_Q9JM14 => 2-Deoxyadenosine + Orthophosphate | cytoplasm | 3.1.3.5, 3.1.3.89 | Nt5c | -
5'-nucleotidase (dAMP) | Deoxyadenosine Monophosphate + H2O + 5.9012 prot_A0A1W2P6J4 => 2-Deoxyadenosine + Orthophosphate | cytoplasm | 3.1.3.5, 3.1.3.89 | Nt5c1b | -
5'-nucleotidase (dAMP) | Deoxyadenosine Monophosphate + H2O + 9.4162 prot_A3KFX0 => 2-Deoxyadenosine + Orthophosphate | cytoplasm | 3.1.3.5, 3.1.3.89 | Nt5c1a | -
5'-nucleotidase (dAMP) | Deoxyadenosine Monophosphate + H2O + 0.0394465 prot_A0A0N4SVS9 => 2-Deoxyadenosine + Orthophosphate | cytoplasm | 3.1.3.5, 3.1.3.89 | Nt5c3 | -
5'-nucleotidase (dAMP) | Deoxyadenosine Monophosphate + H2O + 14.7833 prot_Q61503 => 2-Deoxyadenosine + Orthophosphate | cytoplasm | 3.1.3.5, 3.1.3.89 | Nt5e | -
Nucleoside-diphosphate kinase (ATP:dADP) | ATP + Deoxyadenosine Diphosphate + 0.00250986 prot_Q9CWA5 => ADP + Deoxyadenosine Triphosphate | cytoplasm | 2.7.4.6 | Nme3 | -
Cytidylate kinase (dCMP,dATP) | Deoxyadenosine Triphosphate + Deoxycytidylic Acid + 0.031905 prot_D6RIL5 => Deoxyadenosine Diphosphate + Deoxycytidine-5'-Diphosphate | cytoplasm | - | Cmpk1 | -
Nucleoside-diphosphate kinase (ATP:dADP) | ATP + Deoxyadenosine Diphosphate + 0.00217906 prot_B0LAA8 + 0.00187743 prot_Q5NC80 => ADP + Deoxyadenosine Triphosphate | cytoplasm | 2.7.4.6 | Nme2 and Nme1 | -
Nucleoside-diphosphate kinase (ATP:dADP) (reversible) | ADP + Deoxyadenosine Triphosphate + 0.00250986 prot_Q9CWA5 => ATP + Deoxyadenosine Diphosphate | cytoplasm | 2.7.4.6 | Nme3 | -
Nucleoside-diphosphate kinase (ATP:dADP) | ATP + Deoxyadenosine Diphosphate + 38.4085 prot_A0A0G2JDJ4 => ADP + Deoxyadenosine Triphosphate | cytoplasm | 2.7.4.6 | Nme6 | -
Nucleoside-diphosphate kinase (ATP:dADP) (reversible) | ADP + Deoxyadenosine Triphosphate + 0.00217906 prot_B0LAA8 + 0.00187743 prot_Q5NC80 => ATP + Deoxyadenosine Diphosphate | cytoplasm | 2.7.4.6 | Nme2 and Nme1 | -
Nucleoside-diphosphate kinase (ATP:dADP) | ATP + Deoxyadenosine Diphosphate + 7.34096 prot_Q05BM9 => ADP + Deoxyadenosine Triphosphate | cytoplasm | 2.7.4.6 | Nme7 | -
Nucleoside-diphosphate kinase (ATP:dADP) (reversible) | ADP + Deoxyadenosine Triphosphate + 49.483 prot_A0A0G2JDJ4 => ATP + Deoxyadenosine Diphosphate | cytoplasm | 2.7.4.6 | Nme6 | -
UMP kinase (dATP) (reversible) | Deoxyadenosine Diphosphate + 0.0393604 prot_D6RIL5 + Uridine Diphosphate => Deoxyadenosine Triphosphate + Uridine-5'-Monophosphate | cytoplasm | - | Cmpk1 | -
Nucleoside-diphosphate kinase (ATP:dADP) (reversible) | ADP + Deoxyadenosine Triphosphate + 7.96003 prot_Q05BM9 => ATP + Deoxyadenosine Diphosphate | cytoplasm | 2.7.4.6 | Nme7 | -
Ribonucleoside triphosphate reductase  ATP | Deoxyadenosine Triphosphate + H2O + 24.931 prot_D3Z0D8 + 86.408 prot_P07742 + 39.0843 prot_Q6PEE3 + Oxidized Thioredoxin => ATP + Reduced Thioredoxin | cytoplasm | 1.17.4.2 | Rrm2b and Rrm1 and Rrm2 | -
Ribonucleoside-diphosphate reductase (ADP) | ADP + 24.931 prot_D3Z0D8 + 86.408 prot_P07742 + Reduced Thioredoxin => Deoxyadenosine Diphosphate + H2O + Oxidized Thioredoxin | cytoplasm | 1.17.4.1 | Rrm1 and Rrm2 | -
Ribonucleoside triphosphate reductase  GTP (reversible) | Deoxyguanosine-5'-Triphosphate + H2O + 24.931 prot_D3Z0D8 + 86.408 prot_P07742 + 39.0843 prot_Q6PEE3 + Oxidized Thioredoxin => GTP + Reduced Thioredoxin | cytoplasm | 1.17.4.2 | Rrm2b and Rrm1 and Rrm2 | -
Adenylosuccinate synthase | L-Aspartate + GTP + Inosine-5'-Monophosphate + 3.49067 prot_J3QN31 => N6-(1,2-Dicarboxyethyl)-Adenosine Monophosphate + GDP + 2 H+ + Orthophosphate | cytoplasm | 6.3.4.4 | Adss1 | -
Cytidylate kinase (dCMP)(GTP) (reversible) | Deoxycytidine-5'-Diphosphate + GDP + 54.1056 prot_A0A0G2JGN7 => Deoxycytidylic Acid + GTP | cytoplasm | - | Ak5 | -
Cytidylate kinase (dCMP,UTP) | Deoxycytidylic Acid + 0.031905 prot_D6RIL5 + Uridine-5'-TrIphosphate => Deoxycytidine-5'-Diphosphate + Uridine Diphosphate | cytoplasm | - | Cmpk1 | -
Cytidylate kinase (dCMP,UTP) (reversible) | Deoxycytidine-5'-Diphosphate + 0.0393604 prot_D6RIL5 + Uridine Diphosphate => Deoxycytidylic Acid + Uridine-5'-TrIphosphate | cytoplasm | - | Cmpk1 | -
Cytidylate kinase (dCMP) | ATP + Deoxycytidylic Acid + 0.031905 prot_D6RIL5 => ADP + Deoxycytidine-5'-Diphosphate | cytoplasm | 2.7.4.13, 2.7.4.14, 2.7.4.25 | Cmpk1 | -
Cytidylate kinase (dCMP) (reversible) | ADP + Deoxycytidine-5'-Diphosphate + 0.196495 prot_D6RIL5 => ATP + Deoxycytidylic Acid | cytoplasm | 2.7.4.13, 2.7.4.14, 2.7.4.25 | Cmpk1 | -
Cytidylate kinase (dCMP)(GTP) | Deoxycytidylic Acid + GTP + 37.6627 prot_A0A0G2JGN7 => Deoxycytidine-5'-Diphosphate + GDP | cytoplasm | - | Ak5 | -
Nucleoside-diphosphatase (dCDP) | Deoxycytidine-5'-Diphosphate + H2O + 3.32537 prot_Q9QY93 => Deoxycytidylic Acid + H+ + Orthophosphate | cytoplasm | 3.6.1.12, 3.6.1.6 | Dctpp1 | -
Nucleoside-diphosphate kinase (ATP:dCDP) | ATP + Deoxycytidine-5'-Diphosphate + 0.00250986 prot_Q9CWA5 => ADP + Deoxycytidine-5'-Triphosphate | cytoplasm | 2.7.4.6 | Nme3 | -
Nucleoside-diphosphate kinase (ATP:dCDP) (reversible) | ADP + Deoxycytidine-5'-Triphosphate + 0.00250986 prot_Q9CWA5 => ATP + Deoxycytidine-5'-Diphosphate | cytoplasm | 2.7.4.6 | Nme3 | -
Nucleoside-diphosphate kinase (ATP:dCDP) | ATP + Deoxycytidine-5'-Diphosphate + 0.00217906 prot_B0LAA8 + 0.00187743 prot_Q5NC80 => ADP + Deoxycytidine-5'-Triphosphate | cytoplasm | 2.7.4.6 | Nme2 and Nme1 | -
Nucleoside-diphosphate kinase (ATP:dCDP) (reversible) | ADP + Deoxycytidine-5'-Triphosphate + 0.00217906 prot_B0LAA8 + 0.00187743 prot_Q5NC80 => ATP + Deoxycytidine-5'-Diphosphate | cytoplasm | 2.7.4.6 | Nme2 and Nme1 | -
Nucleoside-diphosphate kinase (ATP:dCDP) | ATP + Deoxycytidine-5'-Diphosphate + 0.00181082 prot_A0A0G2JDJ4 => ADP + Deoxycytidine-5'-Triphosphate | cytoplasm | 2.7.4.6 | Nme6 | -
Nucleoside-diphosphate kinase (ATP:dCDP) (reversible) | ADP + Deoxycytidine-5'-Triphosphate + 43.648 prot_A0A0G2JDJ4 => ATP + Deoxycytidine-5'-Diphosphate | cytoplasm | 2.7.4.6 | Nme6 | -
Nucleoside-diphosphate kinase (ATP:dCDP) | ATP + Deoxycytidine-5'-Diphosphate + 0.00568159 prot_Q05BM9 => ADP + Deoxycytidine-5'-Triphosphate | cytoplasm | 2.7.4.6 | Nme7 | -
Nucleoside-diphosphate kinase (ATP:dCDP) (reversible) | ADP + Deoxycytidine-5'-Triphosphate + 5.60656 prot_Q05BM9 => ATP + Deoxycytidine-5'-Diphosphate | cytoplasm | 2.7.4.6 | Nme7 | -
UMP kinase (dCTP) (reversible) | Deoxycytidine-5'-Diphosphate + 0.0393604 prot_D6RIL5 + Uridine Diphosphate => Deoxycytidine-5'-Triphosphate + Uridine-5'-Monophosphate | cytoplasm | - | Cmpk1 | -
Ribonucleoside triphosphate reductase  CTP (reversible) | Deoxycytidine-5'-Triphosphate + H2O + 24.931 prot_D3Z0D8 + 86.408 prot_P07742 + 39.0843 prot_Q6PEE3 + Oxidized Thioredoxin => Cytidine-5'-Triphosphate + Reduced Thioredoxin | cytoplasm | 1.17.4.2 | Rrm2b and Rrm1 and Rrm2 | -
Ribonucleoside triphosphate reductase  CTP | Cytidine-5'-Triphosphate + 24.931 prot_D3Z0D8 + 86.408 prot_P07742 + 39.0843 prot_Q6PEE3 + Reduced Thioredoxin => Deoxycytidine-5'-Triphosphate + H2O + Oxidized Thioredoxin | cytoplasm | 1.17.4.2 | Rrm2b and Rrm1 and Rrm2 | -
UMP kinase (dCTP) | Deoxycytidine-5'-Triphosphate + 0.0442202 prot_D6RIL5 + Uridine-5'-Monophosphate => Deoxycytidine-5'-Diphosphate + Uridine Diphosphate | cytoplasm | - | Cmpk1 | -
Nucleoside-diphosphate kinase (ATP:UDP) | ATP + 0.00250986 prot_Q9CWA5 + Uridine Diphosphate => ADP + Uridine-5'-TrIphosphate | cytoplasm | 2.7.4.6 | Nme3 | -
CTP synthase  NH3 | ATP + Ammonium + 0.493849 prot_Q3TPP2 + Uridine-5'-TrIphosphate => ADP + Cytidine-5'-Triphosphate + 2 H+ + Orthophosphate | cytoplasm | 6.3.4.2 | Ctps1 | -
UMP kinase (CTP) | Cytidine-5'-Triphosphate + 0.0297953 prot_D6RIL5 + Uridine-5'-Monophosphate => Cytidine-5'-DIphosphate + Uridine Diphosphate | cytoplasm | - | Cmpk1 | -
Ribonucleoside-diphosphate reductase (CDP) | Cytidine-5'-DIphosphate + 39.0843 prot_Q6PEE3 + Reduced Thioredoxin => Deoxycytidine-5'-Diphosphate + H2O + Oxidized Thioredoxin | cytoplasm | 1.17.4.1 | Rrm2b | -
Ribonucleoside triphosphate reductase  UTP (reversible) | Deoxyuridine-5'-Triphosphate + H2O + 24.931 prot_D3Z0D8 + 86.408 prot_P07742 + 39.0843 prot_Q6PEE3 + Oxidized Thioredoxin => Reduced Thioredoxin + Uridine-5'-TrIphosphate | cytoplasm | 1.17.4.2 | Rrm2b and Rrm1 and Rrm2 | -
Ribonucleoside-diphosphate reductase (ADP) | ADP + 39.0843 prot_Q6PEE3 + Reduced Thioredoxin => Deoxyadenosine Diphosphate + H2O + Oxidized Thioredoxin | cytoplasm | 1.17.4.1 | Rrm2b | -
Thioredoxin reductase (NADPH) | H+ + NADPH + 0.812397 prot_A0A1W2P6U1 + Oxidized Thioredoxin => NADP+ + Reduced Thioredoxin | cytoplasm | 1.6.4.5, 1.8.1.9 | Txnrd1 | -
Ribonucleoside-diphosphate reductase (GDP) | GDP + 24.931 prot_D3Z0D8 + 86.408 prot_P07742 + Reduced Thioredoxin => Deoxyguanosine-5'-Diphosphate + H2O + Oxidized Thioredoxin | cytoplasm | 1.17.4.1 | Rrm1 and Rrm2 | -
Deoxyguanylate kinase (dGMP:ATP) (reversible) | ADP + Deoxyguanosine-5'-Diphosphate + 0.0954095 prot_G3UYV3 => ATP + Dgmp | cytoplasm | 2.7.4.12, 2.7.4.13, 2.7.4.8 | Guk1 | -
Deoxyguanylate kinase (dGMP:ATP) | ATP + Dgmp + 0.0158851 prot_G3UYV3 => ADP + Deoxyguanosine-5'-Diphosphate | cytoplasm | 2.7.4.12, 2.7.4.13, 2.7.4.8 | Guk1 | -
Nucleoside-diphosphate kinase (ATP:dGDP) | ATP + Deoxyguanosine-5'-Diphosphate + 0.00250986 prot_Q9CWA5 => ADP + Deoxyguanosine-5'-Triphosphate | cytoplasm | 2.7.4.6 | Nme3 | -
Nucleoside-diphosphate kinase (ATP:dGDP) (reversible) | ADP + Deoxyguanosine-5'-Triphosphate + 0.00250986 prot_Q9CWA5 => ATP + Deoxyguanosine-5'-Diphosphate | cytoplasm | 2.7.4.6 | Nme3 | -
Nucleoside-diphosphate kinase (ATP:dGDP) | ATP + Deoxyguanosine-5'-Diphosphate + 0.00217906 prot_B0LAA8 + 0.00187743 prot_Q5NC80 => ADP + Deoxyguanosine-5'-Triphosphate | cytoplasm | 2.7.4.6 | Nme2 and Nme1 | -
Nucleoside-diphosphate kinase (ATP:dGDP) (reversible) | ADP + Deoxyguanosine-5'-Triphosphate + 0.00217906 prot_B0LAA8 + 0.00187743 prot_Q5NC80 => ATP + Deoxyguanosine-5'-Diphosphate | cytoplasm | 2.7.4.6 | Nme2 and Nme1 | -
Nucleoside-diphosphate kinase (ATP:dGDP) | ATP + Deoxyguanosine-5'-Diphosphate + 0.00181082 prot_A0A0G2JDJ4 => ADP + Deoxyguanosine-5'-Triphosphate | cytoplasm | 2.7.4.6 | Nme6 | -
Nucleoside-diphosphate kinase (ATP:dGDP) (reversible) | ADP + Deoxyguanosine-5'-Triphosphate + 0.00181082 prot_A0A0G2JDJ4 => ATP + Deoxyguanosine-5'-Diphosphate | cytoplasm | 2.7.4.6 | Nme6 | -
Nucleoside-diphosphate kinase (ATP:dGDP) | ATP + Deoxyguanosine-5'-Diphosphate + 0.00568159 prot_Q05BM9 => ADP + Deoxyguanosine-5'-Triphosphate | cytoplasm | 2.7.4.6 | Nme7 | -
Nucleoside-diphosphate kinase (ATP:dGDP) (reversible) | ADP + Deoxyguanosine-5'-Triphosphate + 0.00568159 prot_Q05BM9 => ATP + Deoxyguanosine-5'-Diphosphate | cytoplasm | 2.7.4.6 | Nme7 | -
UMP kinase (dGTP) (reversible) | Deoxyguanosine-5'-Diphosphate + 0.0393604 prot_D6RIL5 + Uridine Diphosphate => Deoxyguanosine-5'-Triphosphate + Uridine-5'-Monophosphate | cytoplasm | - | Cmpk1 | -
UMP kinase (dGTP) | Deoxyguanosine-5'-Triphosphate + 0.0442202 prot_D6RIL5 + Uridine-5'-Monophosphate => Deoxyguanosine-5'-Diphosphate + Uridine Diphosphate | cytoplasm | - | Cmpk1 | -
Nucleoside-diphosphate kinase (ATP:UDP) | ATP + 0.00217906 prot_B0LAA8 + 0.00187743 prot_Q5NC80 + Uridine Diphosphate => ADP + Uridine-5'-TrIphosphate | cytoplasm | 2.7.4.6 | Nme2 and Nme1 | -
CTP synthase  NH3 | ATP + Ammonium + 0.340853 prot_A2AEQ5 + Uridine-5'-TrIphosphate => ADP + Cytidine-5'-Triphosphate + 2 H+ + Orthophosphate | cytoplasm | 6.3.4.2 | Ctps2 | -
Nucleoside-diphosphate kinase (ATP:UDP) (reversible) | ADP + 0.00250986 prot_Q9CWA5 + Uridine-5'-TrIphosphate => ATP + Uridine Diphosphate | cytoplasm | 2.7.4.6 | Nme3 | -
Nucleoside-diphosphate kinase (ATP:UDP) | ATP + 36.9428 prot_A0A0G2JDJ4 + Uridine Diphosphate => ADP + Uridine-5'-TrIphosphate | cytoplasm | 2.7.4.6 | Nme6 | -
Nucleoside-diphosphate kinase (ATP:UDP) (reversible) | ADP + 0.00217906 prot_B0LAA8 + 0.00187743 prot_Q5NC80 + Uridine-5'-TrIphosphate => ATP + Uridine Diphosphate | cytoplasm | 2.7.4.6 | Nme2 and Nme1 | -
Nucleoside-diphosphate kinase (ATP:UDP) | ATP + 5.21075 prot_Q05BM9 + Uridine Diphosphate => ADP + Uridine-5'-TrIphosphate | cytoplasm | 2.7.4.6 | Nme7 | -
Nucleoside-diphosphate kinase (ATP:UDP) (reversible) | ADP + 47.6712 prot_A0A0G2JDJ4 + Uridine-5'-TrIphosphate => ATP + Uridine Diphosphate | cytoplasm | 2.7.4.6 | Nme6 | -
Ribonucleoside-diphosphate reductase (UDP) | 24.931 prot_D3Z0D8 + 86.408 prot_P07742 + Reduced Thioredoxin + Uridine Diphosphate => Deoxyuridine-5'-Diphosphate + H2O + Oxidized Thioredoxin | cytoplasm | 1.17.4.1 | Rrm1 and Rrm2 | -
DUTP:cytidine 5'-phosphotransferase (reversible) | Cytidine 5'-Monophosphate + Deoxyuridine-5'-Diphosphate + H+ + 0.00260674 prot_Q3V218 => Cytidine + Deoxyuridine-5'-Triphosphate | cytoplasm | 2.7.1.48 | Uck1 | -
ATP:cytidine 5'-phosphotransferase | ATP + Cytidine + 0.0263278 prot_Q99KT8 => ADP + Cytidine 5'-Monophosphate + H+ | cytoplasm | 2.7.1.213, 2.7.1.48 | Uck2 | -
DUTP:cytidine 5'-phosphotransferase (reversible) | Cytidine 5'-Monophosphate + Deoxyuridine-5'-Diphosphate + H+ + 0.0252512 prot_Q99KT8 => Cytidine + Deoxyuridine-5'-Triphosphate | cytoplasm | 2.7.1.48 | Uck2 | -
ATP:cytidine 5'-phosphotransferase | ATP + Cytidine + 0.614757 prot_Q3V218 => ADP + Cytidine 5'-Monophosphate + H+ | cytoplasm | 2.7.1.213, 2.7.1.48 | Uck1 | -
DUTP:cytidine 5'-phosphotransferase | Cytidine + Deoxyuridine-5'-Triphosphate + 0.614757 prot_Q3V218 => Cytidine 5'-Monophosphate + Deoxyuridine-5'-Diphosphate + H+ | cytoplasm | 2.7.1.48 | Uck1 | -
DUTP:uridine 5'-phosphotransferase (reversible) | Deoxyuridine-5'-Diphosphate + H+ + 0.00260674 prot_Q3V218 + Uridine-5'-Monophosphate => Deoxyuridine-5'-Triphosphate + Uridine | cytoplasm | 2.7.1.48 | Uck1 | -
DUTP:cytidine 5'-phosphotransferase | Cytidine + Deoxyuridine-5'-Triphosphate + 0.0263278 prot_Q99KT8 => Cytidine 5'-Monophosphate + Deoxyuridine-5'-Diphosphate + H+ | cytoplasm | 2.7.1.48 | Uck2 | -
DUTP:uridine 5'-phosphotransferase (reversible) | Deoxyuridine-5'-Diphosphate + H+ + 0.0506662 prot_Q99KT8 + Uridine-5'-Monophosphate => Deoxyuridine-5'-Triphosphate + Uridine | cytoplasm | 2.7.1.48 | Uck2 | -
DUTP:uridine 5'-phosphotransferase | Deoxyuridine-5'-Triphosphate + 0.00260674 prot_Q3V218 + Uridine => Deoxyuridine-5'-Diphosphate + H+ + Uridine-5'-Monophosphate | cytoplasm | 2.7.1.48 | Uck1 | -
DUTP:uridine 5'-phosphotransferase (reversible) | Deoxyuridine-5'-Diphosphate + H+ + 0.013835 prot_D6RJ84 + Uridine-5'-Monophosphate => Deoxyuridine-5'-Triphosphate + Uridine | cytoplasm | 2.7.1.48 | Uckl1 | -
DUTP:uridine 5'-phosphotransferase | Deoxyuridine-5'-Triphosphate + 0.0600854 prot_Q99KT8 + Uridine => Deoxyuridine-5'-Diphosphate + H+ + Uridine-5'-Monophosphate | cytoplasm | 2.7.1.48 | Uck2 | -
Nucleoside-diphosphatase (dUDP) | Deoxyuridine-5'-Diphosphate + H2O + 6213.19 prot_Q6GRA7 => Deoxyuridine-5'-Monophosphate + H+ + Orthophosphate | cytoplasm | 3.6.1.23 | Dtymk | -
Thymidylate synthase | Deoxyuridine-5'-Monophosphate + 5,10-Methylenetetrahydrofolate + 0.113218 prot_A0A0G2JF03 => 7,8-Dihydrofolate + Deoxythymidine-5'-Phosphate | cytoplasm | 2.1.1.45 | Tyms | -
DTMP kinase | ATP + Deoxythymidine-5'-Phosphate + 0.26726 prot_Q6GRA7 => ADP + Deoxythymidine-5'-Diphosphate | cytoplasm | 2.7.4.12, 2.7.4.13, 2.7.4.9 | Dtymk | -
Nucleoside-diphosphate kinase (ATP:dTDP) | ATP + Deoxythymidine-5'-Diphosphate + 0.00250986 prot_Q9CWA5 => ADP + Deoxythymidine-5'-Triphosphate | cytoplasm | 2.7.4.6 | Nme3 | -
Nucleoside-diphosphate kinase (ATP:dTDP) (reversible) | ADP + Deoxythymidine-5'-Triphosphate + 0.00250986 prot_Q9CWA5 => ATP + Deoxythymidine-5'-Diphosphate | cytoplasm | 2.7.4.6 | Nme3 | -
Nucleoside-diphosphate kinase (ATP:dTDP) | ATP + Deoxythymidine-5'-Diphosphate + 0.00217906 prot_B0LAA8 + 0.00187743 prot_Q5NC80 => ADP + Deoxythymidine-5'-Triphosphate | cytoplasm | 2.7.4.6 | Nme2 and Nme1 | -
Nucleoside-diphosphate kinase (ATP:dTDP) (reversible) | ADP + Deoxythymidine-5'-Triphosphate + 0.00217906 prot_B0LAA8 + 0.00187743 prot_Q5NC80 => ATP + Deoxythymidine-5'-Diphosphate | cytoplasm | 2.7.4.6 | Nme2 and Nme1 | -
Nucleoside-diphosphate kinase (ATP:dTDP) | ATP + Deoxythymidine-5'-Diphosphate + 0.00181082 prot_A0A0G2JDJ4 => ADP + Deoxythymidine-5'-Triphosphate | cytoplasm | 2.7.4.6 | Nme6 | -
Nucleoside-diphosphate kinase (ATP:dTDP) (reversible) | ADP + Deoxythymidine-5'-Triphosphate + 36.5494 prot_A0A0G2JDJ4 => ATP + Deoxythymidine-5'-Diphosphate | cytoplasm | 2.7.4.6 | Nme6 | -
Nucleoside-diphosphate kinase (ATP:dTDP) | ATP + Deoxythymidine-5'-Diphosphate + 0.00568159 prot_Q05BM9 => ADP + Deoxythymidine-5'-Triphosphate | cytoplasm | 2.7.4.6 | Nme7 | -
Nucleoside-diphosphate kinase (ATP:dTDP) (reversible) | ADP + Deoxythymidine-5'-Triphosphate + 7.28095 prot_Q05BM9 => ATP + Deoxythymidine-5'-Diphosphate | cytoplasm | 2.7.4.6 | Nme7 | -
Uridylate kinase (dUMP) | ATP + Deoxyuridine-5'-Monophosphate + 0.910841 prot_standard => ADP + Deoxyuridine-5'-Diphosphate | cytoplasm | 2.7.4.13, 2.7.4.4, 2.7.4.9 | - | -
Nucleoside-diphosphate kinase (ATP:dUDP) | ATP + Deoxyuridine-5'-Diphosphate + 0.00250986 prot_Q9CWA5 => ADP + Deoxyuridine-5'-Triphosphate | cytoplasm | 2.7.4.6 | Nme3 | -
DUTP:uridine 5'-phosphotransferase | Deoxyuridine-5'-Triphosphate + 0.013835 prot_D6RJ84 + Uridine => Deoxyuridine-5'-Diphosphate + H+ + Uridine-5'-Monophosphate | cytoplasm | 2.7.1.48 | Uckl1 | -
Nucleoside-diphosphate kinase (ATP:dUDP) | ATP + Deoxyuridine-5'-Diphosphate + 0.00217906 prot_B0LAA8 + 0.00187743 prot_Q5NC80 => ADP + Deoxyuridine-5'-Triphosphate | cytoplasm | 2.7.4.6 | Nme2 and Nme1 | -
Nucleoside-diphosphate kinase (ATP:dUDP) (reversible) | ADP + Deoxyuridine-5'-Triphosphate + 0.00250986 prot_Q9CWA5 => ATP + Deoxyuridine-5'-Diphosphate | cytoplasm | 2.7.4.6 | Nme3 | -
Nucleoside-diphosphate kinase (ATP:dUDP) | ATP + Deoxyuridine-5'-Diphosphate + 42.1379 prot_A0A0G2JDJ4 => ADP + Deoxyuridine-5'-Triphosphate | cytoplasm | 2.7.4.6 | Nme6 | -
Nucleoside-diphosphate kinase (ATP:dUDP) (reversible) | ADP + Deoxyuridine-5'-Triphosphate + 0.00217906 prot_B0LAA8 + 0.00187743 prot_Q5NC80 => ATP + Deoxyuridine-5'-Diphosphate | cytoplasm | 2.7.4.6 | Nme2 and Nme1 | -

Subsystem: Nucleotide interconversion